bin89.mdl (vicru93/Community-scale-metabolic-modelling-in-AD): Pantothenate and CoA biosynthesis
Organism: an organism or community that the file does not name
11 reactions and 11 genes.
The model file names no subsystems; reactions are grouped by the subsystem or pathway that their identifiers have in BiGG, VMH, KEGG or MetaCyc, so a group may be only a fragment of its pathway.

reaction | equation | compartment | EC | gene rule | PMID
ATP:pantothenate 4'-phosphotransferase | ATP + PAN => ADP + H+ + 4-phosphopantothenate | cytosol | 2.7.1.33 | bin89.fa_assembly.RAST.CDS.1043 and bin89.fa_assembly.RAST.CDS.1043_mRNA | -
(R)-4'-Phosphopantothenate:L-cysteine ligase | CTP + L-Cysteine + 4-phosphopantothenate => PPi + CMP + 2 H+ + (R)-4'-Phosphopantothenoyl-L-cysteine | cytosol | 6.3.2.5 | bin89.fa_assembly.RAST.CDS.2378 | -
N-[(R)-4'-Phosphopantothenoyl]-L-cysteine carboxy-lyase | H+ + (R)-4'-Phosphopantothenoyl-L-cysteine => CO2 + Phosphopantetheine | cytosol | 4.1.1.36 | bin89.fa_assembly.RAST.CDS.2378 | -
ATP:pantetheine-4'-phosphate adenylyltransferase | ATP + Phosphopantetheine => PPi + Dephospho-CoA | cytosol | 2.7.7.3 | bin89.fa_assembly.RAST.CDS.3193_mRNA and bin89.fa_assembly.RAST.CDS.3193 | -
ATP:dephospho-CoA 3'-phosphotransferase | ATP + Dephospho-CoA => ADP + CoA + H+ | cytosol | 2.7.1.24 | bin89.fa_assembly.RAST.CDS.558 and bin89.fa_assembly.RAST.CDS.558_mRNA | -
(R)-4'-Phosphopantothenate:L-cysteine ligase | ATP + L-Cysteine + 4-phosphopantothenate => PPi + AMP + 2 H+ + (R)-4'-Phosphopantothenoyl-L-cysteine | cytosol | 6.3.2.51, 6.3.2.5 | bin89.fa_assembly.RAST.CDS.2378 | -
ATP:pantothenate 4'-phosphotransferase | ATP + N-Pantothenoylcysteine => ADP + H+ + (R)-4'-Phosphopantothenoyl-L-cysteine | cytosol | 2.7.1.33 | bin89.fa_assembly.RAST.CDS.1043 and bin89.fa_assembly.RAST.CDS.1043_mRNA | -
5,10-Methylenetetrahydrofolate:3-methyl-2-oxobutanoate hydroxymethyltransferase | H2O + 3-Methyl-2-oxobutanoate + 5-10-Methylenetetrahydrofolate <=> Tetrahydrofolate + 2-Dehydropantoate | cytosol | 2.1.2.11 | bin89.fa_assembly.RAST.CDS.1749 and bin89.fa_assembly.RAST.CDS.1749_mRNA | -
ATP:pantothenate 4'-phosphotransferase | ATP + Pantetheine => ADP + H+ + Phosphopantetheine | cytosol | 2.7.1.33, 2.7.1.34 | bin89.fa_assembly.RAST.CDS.1043 and bin89.fa_assembly.RAST.CDS.1043_mRNA | -
[Acyl-carrier-protein] 4'-pantetheine-phosphohydrolase | H2O + ACP => 2 H+ + Phosphopantetheine + apo-ACP | cytosol | 3.1.4.14 | bin89.fa_assembly.RAST.CDS.2325 and bin89.fa_assembly.RAST.CDS.2325_mRNA | -
CoA:apo-[acyl-carrier-protein] pantetheinephosphotransferase | CoA + apo-ACP => Adenosine 3-5-bisphosphate + ACP | cytosol | 2.7.8.-, 2.7.8.7 | - | -